pyruvate decarboxylation to acetyl CoA in an organism or community that the file does not name
Subsystem of akk_GCF_023516715.1 (Zhangjyfree/fast-mic-manuscript), a genome-scale metabolic model of an organism or community that the file does not name. It holds 8 reactions and 6 genes.

reaction | equation | compartment | EC | gene rule | PMID
rxn00011_c0: pyruvate:thiamin diphosphate acetaldehydetransferase (decarboxylating) | H+ + Pyruvate + TPP -> CO2 + 2-Hydroxyethyl-ThPP | cytosol | 2.2.1.6 | NZ_JAMGSI010000001_1_463 and NZ_JAMGSI010000002_1_395 | -
rxn00154_c0: pyruvate:NAD+ 2-oxidoreductase (CoA-acetylating) | Pyruvate + NAD + CoA -> CO2 + NADH + Acetyl-CoA | cytosol | 1.8.1.4 | NZ_JAMGSI010000002_1_395 | -
rxn00908_c0: glycine synthase | NAD + Glycine + Tetrahydrofolate -> CO2 + NH3 + NADH + 5-10-Methylenetetrahydrofolate | cytosol | 1.4.4.2 | NZ_JAMGSI010000002_1_946 | -
rxn01241_c0: Dihydrolipoamide:NAD+ oxidoreductase | NAD + Dihydrolipoamide <-> H+ + NADH + Lipoamide | cytosol | 1.8.1.4 | NZ_JAMGSI010000001_1_507 | -
rxn01418_c0: 2-oxoadipate dehydrogenase complex | H+ + NAD + CoA + 2-Oxoadipate -> CO2 + NADH + Glutaryl-CoA | cytosol | 1.2.4.2 | NZ_JAMGSI010000001_1_507 or NZ_JAMGSI010000001_1_510 or NZ_JAMGSI010000001_1_511 | -
rxn06493_c0: dihydrolipoylprotein:NAD+ oxidoreductase | NAD + Dihydrolipolprotein <-> H+ + NADH + Lipoylprotein | cytosol | 1.8.1.4 | NZ_JAMGSI010000001_1_507 | -
rxn08094_c0: 2-Oxoglutarate dehydrogenase complex | NAD + CoA + 2-Oxoglutarate -> CO2 + NADH + Succinyl-CoA | cytosol | 1.2.4.2 | NZ_JAMGSI010000001_1_507 or NZ_JAMGSI010000001_1_510 or NZ_JAMGSI010000001_1_511 | -
rxn15694_c0: enzyme N6-(dihydrolipoyl)lysine:NAD+ oxidoreductase | NAD + Dihydrolipoamide-E <-> H+ + NADH + Enzyme N6-(lipoyl)lysine | cytosol | 1.8.1.4 | NZ_JAMGSI010000001_1_507 | -